2702.97 (emmamglass/bacterialvaginosis_interactions): Primary bile acid biosynthesis
Organism: Gardnerella vaginalis
4 reactions and 1 gene.
The model file names no subsystems; reactions are grouped by the subsystem or pathway that their identifiers have in BiGG, VMH, KEGG or MetaCyc, so a group may be only a fragment of its pathway.
Identifiers like metg:HT051_02635 are KEGG genes, often of other species, which seem to stand in for this genome's matching genes.

1. Glycochenodeoxycholate amidohydrolase, EC 3.5.1.24
   Glycochenodeoxycholate + H2O <=> Chenodiol + Glycine  (cytosol)
   Genes: metg:HT051_02635

2. Glycocholate amidohydrolase, EC 3.5.1.24
   Glycocholate + H2O <=> Cholate + Glycine  (cytosol)
   Genes: metg:HT051_02635

3. Taurocholate amidohydrolase, EC 3.5.1.24
   Taurocholate + H2O <=> Taurine + Cholate  (cytosol)
   Genes: metg:HT051_02635

4. chenodeoxycholoyltaurine amidohydrolase, EC 3.5.1.24, 3.5.1.74
   Taurochenodeoxycholate + H2O <=> Taurine + Chenodiol  (cytosol)
   Genes: metg:HT051_02635